One subsystem of Model Exported from COBRA Toolbox (duartetorreserick/Genome-scale_metabolic_reconstruction), a genome-scale metabolic model of an organism or community that the file does not name: 6 reactions and 11 genes.
The model file names no subsystems; reactions are grouped by the subsystem or pathway that their identifiers have in BiGG, VMH, KEGG or MetaCyc, so a group may be only a fragment of its pathway.

1. D-mannose-6-phosphate aldose-ketose-isomerase, EC 5.3.1.8
   D-mannopyranose 6-phosphate <=> beta-D-fructofuranose 6-phosphate  (cytosol)
   Genes: G_PHVUL.008G006200 [PHVUL.008G006200]

2. alpha-D-Glucose 1-phosphate 1,6-phosphomutase, EC 5.4.2.2
   alpha-D-glucopyranose 1-phosphate <=> D-glucopyranose 6-phosphate  (cytosol)
   Genes: G_PHVUL.002G096000 [PHVUL.002G096000] or G_PHVUL.002G318400 [PHVUL.002G318400] or G_PHVUL.007G094900 [PHVUL.007G094900] or G_PHVUL.007G064900 [PHVUL.007G064900]

3. UTP:alpha-D-glucose-1-phosphate uridylyltransferase, EC 2.7.7.64, 2.7.7.9
   H+ + alpha-D-glucopyranose 1-phosphate + UTP => diphosphate + UDP-alpha-D-glucose  (cytosol)
   Genes: G_PHVUL.009G117800 [PHVUL.009G117800] or G_PHVUL.008G240600 [PHVUL.008G240600] or G_PHVUL.001G244900 [PHVUL.001G244900] or G_PHVUL.009G130500 [PHVUL.009G130500]

4. rxn04865
   GDP-4-dehydro-alpha-D-rhamnose => GDP-4-dehydro-6-deoxy-beta-L-galactose  (cytosol)
   Genes: G_PHVUL.008G090200 [PHVUL.008G090200]

5. FCLREDUCT-RXN
   H+ + NADPH + GDP-4-dehydro-6-deoxy-beta-L-galactose => NADP+ + GDP-beta-L-fucose  (cytosol)
   Genes: G_PHVUL.008G090200 [PHVUL.008G090200]

6. D-Mannose 6-phosphate 1,6-phosphomutase, EC 5.4.2.8
   D-mannopyranose 6-phosphate => alpha-D-mannose 1-phosphate  (cytosol)
   Genes: G_PHVUL.008G068100 [PHVUL.008G068100] or G_PHVUL.007G094900 [PHVUL.007G094900] or G_PHVUL.002G096000 [PHVUL.002G096000]

Genes: G_PHVUL.008G006200, G_PHVUL.002G096000, G_PHVUL.002G318400, G_PHVUL.007G094900, G_PHVUL.007G064900, G_PHVUL.009G117800, G_PHVUL.008G240600, G_PHVUL.001G244900, G_PHVUL.009G130500, G_PHVUL.008G090200, G_PHVUL.008G068100

Subsystem: colanic acid building blocks biosynthesis